KBase model GCF_001953195.1: Lipopolysaccharide biosynthesis
Organism: Acinetobacter soli
18 reactions and 12 genes.
The model file names no subsystems; reactions are grouped by the subsystem or pathway that their identifiers have in BiGG, VMH, KEGG or MetaCyc, so a group may be only a fragment of its pathway.

- H2O + Phosphoenolpyruvate + D-Arabinose5-phosphate => Phosphate + 3-Deoxy-D-manno-octulosonate8-phosphate in the cytosol. phosphoenolpyruvate:D-arabinose-5-phosphate C-(1-carboxyvinyl)transferase (phosphate-hydrolysing, 2-carboxy-2-oxoethyl-forming) (EC 2.5.1.55, 4.1.2.16), encoded by BEN76_RS05915.
- H2O + 3-Deoxy-D-manno-octulosonate8-phosphate => Phosphate + KDO in the cytosol. 3-Deoxy-D-manno-octulosonate-8-phosphate 8-phosphohydrolase (EC 3.1.3.45), encoded by BEN76_RS04210.
- CTP + KDO => PPi + H+ + CMP-KDO in the cytosol. CTP:3-deoxy-D-manno-octulosonate cytidylyltransferase (EC 2.7.7.38), encoded by BEN76_RS02770.
- CMP-KDO + KDO-lipid IV(A) <=> CMP + H+ + kdo2-lipid iva in the cytosol. CMP-3-deoxy-D-manno-oct-2-ulosonate:(KDO)-lipid IVA 3-deoxy-D-manno-oct-2-ulosonate transferase (EC 2.4.99.13), encoded by BEN76_RS12245.
- kdo2-lipid iva + Dodecanoyl-ACP => Lauroyl-KDO2-lipid IV(A) + ACP in the cytosol. Endotoxin Synthesis (lauroyl transferase) (EC 2.3.1.-, 2.3.1.241), encoded by BEN76_RS15395 and BEN76_RS01355.
- Lauroyl-KDO2-lipid IV(A) + Myristoyl-ACP => kdo2-lipid a + ACP in the cytosol. Endotoxin Synthesis (myristoyl transferase) (EC 2.3.1.-), no gene assigned.
- CMP-KDO + Lipid IV(A) <=> CMP + H+ + KDO-lipid IV(A) in the cytosol. CMP-3-deoxy-D-manno-oct-2-ulosonate:lipid IVA 3-deoxy-D-manno-oct-2-ulosonate transferase (EC 2.4.99.12), encoded by BEN76_RS12245.
- UDP-N-acetylglucosamine + H+ + HMA => UDP-3-O-(beta-hydroxymyristoyl)-N-acetylglucosamine + ACP in the cytosol. (R)-3-Hydroxytetradecanoly-[acyl-carrier-protein]:UDP-N-acetyl-glucosamine 3-O-(3-hydroxytetradecanoyl)transferase (EC 2.3.1.129), encoded by BEN76_RS07035.
- H2O + UDP-3-O-(beta-hydroxymyristoyl)-N-acetylglucosamine <=> Acetate + UDP-3-O-(beta-hydroxymyristoyl)-D-glucosamine in the cytosol. UDP-3-O-[(3R)-3-hydroxymyristoyl]-N-acetylglucosamine amidohydrolase (EC 3.5.1.108), encoded by BEN76_RS12320.
- UDP-3-O-(beta-hydroxymyristoyl)-D-glucosamine + HMA => UDP-2,3-bis(3-hydroxytetradecanoyl)glucosamine + ACP in the cytosol. (3R)-3-hydroxymyristoyl-[acyl-carrier protein]:UDP-3-O-[(3R)-3-hydroxymyristoyl]-alpha-D-glucosamine N-acetyltransferase (EC 2.3.1.191), encoded by BEN76_RS07045.
- UDP-2,3-bis(3-hydroxytetradecanoyl)glucosamine + Lipid X <=> UDP + Lipid A disaccharide in the cytosol. UDP-2,3-bis(3-hydroxytetradecanoyl)glucosamine:2,3-bis-(3-hydroxytetradecanoyl)-alpha-D-glucosaminyl-1-phosphate 2,3-bis(3-hydroxytetradecanoyl)-glucosaminyltransferase (EC 2.4.1.182), encoded by BEN76_RS03240.
- ATP + Lipid A disaccharide <=> ADP + H+ + Lipid IV(A) in the cytosol. ATP:2,3,2',3'-tetrakis(3-hydroxytetradecanoyl)-D-glucosaminyl-beta-D-1,6-glucosaminyl-alpha-phosphate 4-O'-phosphotransferase (EC 2.7.1.130), encoded by BEN76_RS02765.
- H2O + UDP-2,3-bis(3-hydroxytetradecanoyl)glucosamine => 2 H+ + UMP + Lipid X in the cytosol. UDP-2,3-bis[(3R)-3-hydroxymyristoyl]-alpha-D-glucosamine 2,3-bis[(3R)-3-hydroxymyristoyl]-beta-D-glucosaminyl 1-phosphate phosphohydrolase (EC 3.6.1.54), encoded by BEN76_RS05670.
- Sedoheptulose7-phosphate => D-Glycero-D-manno-heptose7-phosphate in the cytosol. D-glycero-beta-D-manno-heptose-7-phosphate aldose-ketose-isomerase (EC 5.3.1.28), no gene assigned.
- ATP + D-Glycero-D-manno-heptose7-phosphate => ADP + H+ + D-Glycero-D-manno-heptose1-7-bisphosphate in the cytosol. ATP:D-glycero-beta-D-manno-heptose 7-phosphate 1-phosphotransferase (EC 2.7.1.167), no gene assigned.
- H2O + D-Glycero-D-manno-heptose1-7-bisphosphate => Phosphate + D-Glycero-D-manno-heptose1-phosphate in the cytosol. D-glycero-beta-D-manno-heptose 1,7-bisphosphate 7-phosphohydrolase (EC 3.1.3.82), no gene assigned.
- ATP + D-Glycero-D-manno-heptose1-phosphate => PPi + ADP-D-glycero-D-manno-heptose in the cytosol. ATP:D-glycero-beta-D-manno-heptose 1-phosphate adenylyltransferase (EC 2.7.7.70), no gene assigned.
- ADP-D-glycero-D-manno-heptose => ADP-L-glycero-D-manno-heptose in the cytosol. ADP-D-glycero-D-manno-heptose 6-epimerase (EC 5.1.3.20), no gene assigned.